bin24.fa_assembly.RAST.mdl (vicru93/Community-scale-metabolic-modelling-in-AD): cyanophycin metabolism
Organism: an organism or community that the file does not name
3 reactions and 1 gene.
The model file names no subsystems; reactions are grouped by the subsystem or pathway that their identifiers have in BiGG, VMH, KEGG or MetaCyc, so a group may be only a fragment of its pathway.

- ATP + L-Aspartate + [L-4-(L-arginin-2-N-yl)aspartate]3 => ADP + Phosphate + H+ + cyanophycin primer-L-aspartate in the cytosol. [c0] (EC 6.3.2.29), encoded by bin24.fa_assembly.RAST.CDS.612. MetaNetX MNXR118081.
- ATP + L-Arginine + cyanophycin primer-L-aspartate <=> ADP + Phosphate + [L-4-(L-arginin-2-N-yl)aspartic acid]n in the cytosol. [c0] (EC 6.3.2.30), encoded by bin24.fa_assembly.RAST.CDS.612. MetaNetX MNXR118082.
- ATP + L-Aspartate + [L-4-(L-arginin-2-N-yl)aspartic acid]n <=> ADP + Phosphate + Cyanophycin-aspartate in the cytosol. CphA (ambiguous) (EC 6.3.2.29), encoded by bin24.fa_assembly.RAST.CDS.612. Rhea 13278; MetaNetX MNXR115644.